Gut microbiome atlas model msp_0109: Glycerophospholipid metabolism
Organism: [Clostridium] scindens 2 (metagenomic species pangenome msp_0109)
14 reactions.
The model file names no subsystems; reactions are grouped by the subsystem or pathway that their identifiers have in BiGG, VMH, KEGG or MetaCyc, so a group may be only a fragment of its pathway.

1. sn-Glycero-3-phosphocholine glycerophosphohydrolase, EC 3.1.4.2, 3.1.4.46
   H2O + Glycerophosphocholine → Glycerol-3-phosphate + Choline  (cytosol)

2. sn-Glycerol-3-phosphate:(acceptor) 2-oxidoreductase, EC 1.1.99.5
   FAD + Glycerol-3-phosphate ⇌ Glycerone-phosphate + FADH2  (cytosol)

3. sn-Glycerol-3-phosphate:NAD+ 2-oxidoreductase, EC 1.1.1.8, 1.1.1.94, 1.1.1.261
   NADH + H+ + Glycerone-phosphate → NAD + Glycerol-3-phosphate  (cytosol)

4. CDPdiacylglycerol:sn-glycerol-3-phosphate 3-phosphatidyltransferase, EC 2.7.8.5
   Glycerol-3-phosphate + CDP-diacylglycerol → CMP + Phosphatidylglycerophosphate  (cytosol)

5. sn-Glycerol-3-phosphate:NADP+ 2-oxidoreductase, EC 1.1.1.261, 1.1.1.94
   NADPH + H+ + Glycerone-phosphate → NADP + Glycerol-3-phosphate  (cytosol)

6. sn-Glycero-3-phosphoethanolamine glycerophosphohydrolase, EC 3.1.4.2, 3.1.4.46
   H2O + Glycerophosphoethanolamine → Glycerol-3-phosphate + Aminoethanol  (cytosol)

7. Ethanolamine ammonia-lyase, EC 4.3.1.7
   Aminoethanol → NH3 + Acetaldehyde  (cytosol)

8. CTP:phosphatidate cytidyltransferase, EC 2.7.7.41
   CTP + 1,2-diacyl-sn-glycerol 3-phosphate ⇌ PPi + CDP-diacylglycerol  (cytosol)

9. rxn06081, EC 2.7.8.-
   CDP-diacylglycerol + Phosphatidylglycerol → CMP + Cardiolipin  (cytosol)

10. cardiolipin synthase, EC 2.7.8.-
   2 Phosphatidylglycerol ⇌ Glycerol + Cardiolipin  (cytosol)

11. Phsophatidyl-L-serine carboxy-lyase, EC 4.1.1.65
   H+ + ps_BS → CO2 + Phosphatidylethanolamine  (cytosol)

12. S-Adenosyl-L-methionine:ethanolamine-phosphate N-methyltransferase, EC 2.1.1.103
   S-Adenosyl-L-methionine + Phosphoethanolamine → S-Adenosyl-homocysteine + H+ + N-Methylethanolamine phosphate  (cytosol)

13. S-Adenosyl-L-methionine:phosphodimethylethanolamine, EC 2.1.1.103
   S-Adenosyl-homocysteine + H+ + Phosphocholine → S-Adenosyl-L-methionine + Phosphodimethylethanolamine  (cytosol)

14. S-Adenosyl-L-methionine:methylethanolamine phosphate, EC 2.1.1.103
   S-Adenosyl-L-methionine + N-Methylethanolamine phosphate → S-Adenosyl-homocysteine + H+ + Phosphodimethylethanolamine  (cytosol)